reductive acetyl coenzyme A pathway I (homoacetogenic bacteria) in an organism or community that the file does not name
Subsystem of MAG4 (Sahak212/metabolic_models), a genome-scale metabolic model of an organism or community that the file does not name. It holds 8 reactions and 9 genes.

1. Formate:NADP+ oxidoreductase (rxn00103_c0), EC 1.17.1.10
   NADP + Formate -> CO2 + NADPH  (cytosol)
   Genes: (contig_2_485284_486690 or contig_2_955253_956626) and contig_2_114349_116454 and (contig_4_428488_430062 or contig_4_1168086_1166065)
   KEGG R00134; MetaNetX MNXR106403

2. 5,10-methylenetetrahydrofolate:NADP+ oxidoreductase (rxn00907_c0), EC 1.5.1.5
   NADP + 5-10-Methylenetetrahydrofolate <-> NADPH + 5-10-Methenyltetrahydrofolate  (cytosol)
   Genes: contig_2_488031_488870
   KEGG R01220; MetaNetX MNXR101749

3. 5,10-Methenyltetrahydrofolate 5-hydrolase(decyclizing) (rxn01211_c0), EC 3.5.4.9
   H2O + 5-10-Methenyltetrahydrofolate <-> H+ + 10-Formyltetrahydrofolate  (cytosol)
   Genes: contig_2_488031_488870
   KEGG R01655; MetaNetX MNXR101748

4. carbon monoxide dehydrogenase/acetyl-CoA synthase (CODH/ACS) (rxn15962_c0), EC 1.2.7.4
   H+ + Acetyl-CoA + H4MPT -> CoA + CO + 5-Methyl-H4MPT  (cytosol)
   Genes: contig_4_158579_160471 Closed in the default model.

5. carbon-monoxide,water:ferredoxin oxidoreductase (rxn07189_c0), EC 1.2.7.4
   H2O + 2 Oxidizedferredoxin + CO <-> 3 H+ + CO2 + 2 Reducedferredoxin  (cytosol)
   Genes: contig_4_158579_160471
   KEGG R07157; MetaNetX MNXR110856

6. 5-methyltetrahydrofolate:ferredoxin oxidoreductase (rxn05942_c0), EC 1.5.7.1
   2 H+ + 5-10-Methylenetetrahydrofolate + 2 Reducedferredoxin -> 5-Methyltetrahydrofolate + 2 Oxidizedferredoxin  (cytosol)
   Genes: contig_3_18745_17855

7. 5-Methyltetrahydrofolate:Corrinoid Co-methyltransferase (rxn06149_c0), EC 2.1.1.258
   H+ + 5-Methyltetrahydrofolate + Corrinoid <-> Tetrahydrofolate + Methylcorrinoid  (cytosol)
   MetaNetX MNXR107429

8. Formate:tetrahydrofolate ligase (ADP-forming) (rxn00690_c0), EC 6.3.4.3
   ATP + Formate + Tetrahydrofolate -> Phosphate + ADP + 10-Formyltetrahydrofolate  (cytosol)
   Genes: contig_2_977439_979196
   KEGG R00943; MetaNetX MNXR99672

Genes: contig_2_485284_486690, contig_2_955253_956626, contig_2_114349_116454, contig_4_428488_430062, contig_4_1168086_1166065, contig_2_977439_979196, contig_2_488031_488870, contig_3_18745_17855, contig_4_158579_160471